Bacteroides finegoldii DSM 17565 (cgj-tang/MAMBO_MCMC_run): Nucleotide interconversion
Organism: Bacteroides finegoldii DSM 17565
15 reactions and 9 genes.
The model file names no subsystems; reactions are grouped by the subsystem or pathway that their identifiers have in BiGG, VMH, KEGG or MetaCyc, so a group may be only a fragment of its pathway.

- 2',3'-cyclic UMP(1-) + H2O → 3'-UMP(2-) + H+ in the cytosol. 2,3-Cyclic UMP 3-nucleotidohydrolase (EC 3.1.4.16), encoded by 0000000.0.peg.1120 or 0000000.0.peg.2302.
- 2,3-Cyclic CMP + H2O → 3-cmp + H+ in the cytosol. 2,3-Cyclic CMP 3-nucleotidohydrolase (EC 3.1.4.16), encoded by 0000000.0.peg.1120 or 0000000.0.peg.2302.
- 2,3-Cyclic AMP + H2O → 3'-AMP(2-) + H+ in the cytosol. 2,3-Cyclic AMP 3-nucleotidohydrolase (EC 3.1.4.16), encoded by 0000000.0.peg.1120 or 0000000.0.peg.2302.
- 2,3-Cyclic GMP + H2O → 3-GMP + H+ in the cytosol. 2,3-Cyclic GMP 3-nucleotidohydrolase (EC 3.1.4.16), encoded by 0000000.0.peg.1120 or 0000000.0.peg.2302.
- AMP + dTTP ⇌ ADP + dTDP in the cytosol. adenylate kinase (dTTP), encoded by 483215.6.peg.3954.
- AMP + dUTP ⇌ ADP + dUDP in the cytosol. adenylate kinase (dUTP), encoded by 483215.6.peg.3954.
- ATP + dUMP ⇌ ADP + dUDP in the cytosol. ATP:dUMP phosphotransferase (EC 3.2.1.18), encoded by 0000000.0.peg.3920.
- AMP + CTP ⇌ ADP + CDP in the cytosol. adenylate kinase (CTP), encoded by 483215.6.peg.3954.
- AMP + dATP ⇌ ADP + dADP in the cytosol. adenylate kinase (dATP), encoded by 483215.6.peg.3954.
- ATP + dAMP(2-) ⇌ ADP + dADP in the cytosol. ATP:AMP phosphotransferase Purine metabolism EC:2.7.4.11, encoded by 0000000.0.peg.3954.
- AMP + dCTP ⇌ ADP + dCDP in the cytosol. adenylate kinase (dCTP), encoded by 483215.6.peg.3954.
- AMP + dGTP ⇌ ADP + dGDP in the cytosol. adenylate kinase (dGTP), encoded by 483215.6.peg.3954.
- Cytidine + ITP(3-) → CMP + H+ + IDP(3-) in the cytosol. ITPcytidine 5-phosphotransferase (EC 2.7.4.14), encoded by 0000000.0.peg.1537 or 0000000.0.peg.1574.
- Cytidine + UTP → CMP + H+ + UDP in the cytosol. UTPcytidine 5-phosphotransferase (EC 2.7.1.48), encoded by 0000000.0.peg.2494 or 0000000.0.peg.3324.
- AMP + UTP ⇌ ADP + UDP in the cytosol. Uridine triphosphate:AMP phosphotransferase (EC 2.7.4.10), encoded by 483215.6.peg.3954.